AGORA2 Escherichia coli KTE177: Tyrosine metabolism
Organism: Escherichia coli KTE177
8 reactions and 18 genes.

- 3,4-Dihydroxymandelaldehyde + H+ + NADH <-> 3,4-Dihydroxyphenylethyleneglycol + NAD+ in the cytosol. 3, 4-Dihydroxyphenylethyleneglycol:NAD+ Oxidoreductase (EC 1.1.1.1), encoded by WP_001362455.1 or WKU_RS04965 or WP_001058802.1 or WP_000645191.1 or WKU_RS16010 or WKU_RS21790 or WKU_RS17140 or WKU_RS01575.
- L-Arogenate + NAD+ <-> CO2 + NADH + L-tyrosine in the cytosol. Arogenate dehydrogenase (NAD+) (EC 1.3.1.43), encoded by 1169402.3.2771_10_23.peg.
- S-Adenosyl-L-methionine + NADPH + L-tyrosine <-> 5-Deoxyadenosine + H+ + Iminoglycine + L-methionine + NADP+ + p-Cresol in the cytosol. 2-iminoacetate synthase, encoded by 1169402.3.4298.peg.
- 2-Oxoglutarate + L-tyrosine <-> 3-(4-hydroxyphenyl)pyruvate + L-glutamate in the cytosol. Tyrosine Transaminase (EC 2.6.1.1, 2.6.1.5, 2.6.1.57, 2.6.1.9), encoded by 1169402.3.1015_21.peg or 1169402.3.1550_21.peg or 1169402.3.2171_20.peg or 1169402.3.2823_21.peg or 1169402.3.4368_16.peg.
- 2 3-(4-hydroxyphenyl)pyruvate + O2 -> 2 4-hydroxyphenylacetate + 2 CO2 in the cytosol. 4-Hydroxyphenylpyruvate:oxygen oxidoreductase (decarboxylating), encoded by WP_000815359.1.
- Maleylpyruvate <-> 3-Fumarylpyruvate in the cytosol. 3-Maleylpyruvate cis-trans-isomerase, encoded by WP_000861334.1.
- NAD+ + Prephenate -> 3-(4-hydroxyphenyl)pyruvate + CO2 + NADH in the cytosol. prephenate dehydrogenase (EC 1.3.1.12), encoded by 1169402.3.2771_10_23.peg.
- NADP+ + Prephenate -> 3-(4-hydroxyphenyl)pyruvate + CO2 + NADPH in the cytosol. PrephenateNADP+ oxidoreductase(decarboxylating) (EC 1.3.1.13), encoded by WKU_RS10300.